blankName (bioengtaltech/eciYali5-GEM): Model specific
Organism: Yarrowia lipolytica CLIB122
20 reactions.

- ATP → ADP + phosphate in the cytoplasm. Non-growth associated maintenance (NGAM), no gene assigned.
- 0.17277 L-valine + 0.56794 L-alanine + 0.24387 L-glutamine + 0.18653 L-aspartate + 0.50994 L-glycine + 0.12556 L-arginine + 0.1865 L-asparagine + 0.2847 L-serine + 0.003632 L-cysteine + 0.2439 L-glutamate + 0.053881 L-histidine + 0.044232 L-methionine + 0.090566 L-isoleucine + 0.20637 L-proline + 0.21054 L-threonine + 0.002154 L-tryptophan + 0.19455 L-leucine + 0.275 L-lysine + 0.082571 L-phenylalanine + 0.041282 L-tyrosine → protein in the cytoplasm. protein pseudoreaction, no gene assigned.
- 0.021176 ergosterol [cytoplasm] + 0.0001 ergosteryl palmitoleate [lipid particle] + 0.000305 ergosteryl oleate [lipid particle] + 0.001967 phosphatidyl-L-serine [endoplasmic reticulum membrane] + 0.01251 triglyceride [lipid particle] + 0.003152 fatty acid [lipid particle] + 0.0036 1-phosphatidyl-1D-myo-inositol [endoplasmic reticulum membrane] + 0.000842 cardiolipin [mitochondrial membrane] + 0.010101 phosphatidylethanolamine [lipid particle] + 0.01424 phosphatidylcholine [lipid particle] + 0.003399 phosphatidate [lipid particle] → lipids [cytoplasm]. lipid pseudoreaction, no gene assigned.
- 0.003 lauroyl-CoA + 0.002 myristoyl-CoA + 0.19 palmitoyl-CoA + 0.042 stearoyl-CoA + 0.199 linoleoyl-CoA + 0.515 oleoyl-CoA → 0.951 acyl-CoA in the endoplasmic reticulum membrane. Acyl-CoAs pool, no gene assigned.
- 0.951 acyl-CoA [endoplasmic reticulum membrane] + 0.780944 prot_standard [cytoplasm] → 0.003 lauroyl-CoA [endoplasmic reticulum membrane] + 0.002 myristoyl-CoA [endoplasmic reticulum membrane] + 0.19 palmitoyl-CoA [endoplasmic reticulum membrane] + 0.042 stearoyl-CoA [endoplasmic reticulum membrane] + 0.199 linoleoyl-CoA [endoplasmic reticulum membrane] + 0.515 oleoyl-CoA [endoplasmic reticulum membrane]. Acyl-CoAs pool (reversible), no gene assigned.
- 0.003 lauroyl-CoA + 0.002 myristoyl-CoA + 0.19 palmitoyl-CoA + 0.042 stearoyl-CoA + 0.515 oleoyl-CoA + 0.199 linoleoyl-CoA → 0.951 acyl-CoA in the lipid particle. Acyl-CoAs pool, no gene assigned.
- 0.951 acyl-CoA [lipid particle] + 0.780944 prot_standard [cytoplasm] → 0.003 lauroyl-CoA [lipid particle] + 0.002 myristoyl-CoA [lipid particle] + 0.19 palmitoyl-CoA [lipid particle] + 0.042 stearoyl-CoA [lipid particle] + 0.515 oleoyl-CoA [lipid particle] + 0.199 linoleoyl-CoA [lipid particle]. Acyl-CoAs pool (reversible), no gene assigned.
- 0.515 oleoyl-CoA + 0.003 lauroyl-CoA + 0.002 myristoyl-CoA + 0.19 palmitoyl-CoA + 0.042 stearoyl-CoA + 0.199 linoleoyl-CoA → 0.951 acyl-CoA in the mitochondrial membrane. Acyl-CoAs pool, no gene assigned.
- 0.951 acyl-CoA [mitochondrial membrane] + 0.780944 prot_standard [cytoplasm] → 0.515 oleoyl-CoA [mitochondrial membrane] + 0.003 lauroyl-CoA [mitochondrial membrane] + 0.002 myristoyl-CoA [mitochondrial membrane] + 0.19 palmitoyl-CoA [mitochondrial membrane] + 0.042 stearoyl-CoA [mitochondrial membrane] + 0.199 linoleoyl-CoA [mitochondrial membrane]. Acyl-CoAs pool (reversible), no gene assigned.
- 0.003 laurate + 0.002 myristate + 0.19 palmitate + 0.042 stearate + 0.515 oleate + 0.199 linoleate → 0.951 fatty acid in the endoplasmic reticulum membrane. Fatty acids pool, no gene assigned.
- 0.951 fatty acid [endoplasmic reticulum membrane] + 0.780944 prot_standard [cytoplasm] → 0.003 laurate [endoplasmic reticulum membrane] + 0.002 myristate [endoplasmic reticulum membrane] + 0.19 palmitate [endoplasmic reticulum membrane] + 0.042 stearate [endoplasmic reticulum membrane] + 0.515 oleate [endoplasmic reticulum membrane] + 0.199 linoleate [endoplasmic reticulum membrane]. Fatty acids pool (reversible), no gene assigned.
- 0.515 oleate + 0.19 palmitate + 0.042 stearate + 0.003 laurate + 0.002 myristate + 0.199 linoleate → 0.951 fatty acid in the cell envelope. Fatty acids pool, no gene assigned.
- 0.951 fatty acid [cell envelope] + 0.780944 prot_standard [cytoplasm] → 0.515 oleate [cell envelope] + 0.19 palmitate [cell envelope] + 0.042 stearate [cell envelope] + 0.003 laurate [cell envelope] + 0.002 myristate [cell envelope] + 0.199 linoleate [cell envelope]. Fatty acids pool (reversible), no gene assigned.
- 0.003 laurate + 0.002 myristate + 0.19 palmitate + 0.042 stearate + 0.515 oleate + 0.199 linoleate → 0.951 fatty acid in the lipid particle. Fatty acids pool, no gene assigned.
- 0.951 fatty acid [lipid particle] + 0.780944 prot_standard [cytoplasm] → 0.003 laurate [lipid particle] + 0.002 myristate [lipid particle] + 0.19 palmitate [lipid particle] + 0.042 stearate [lipid particle] + 0.515 oleate [lipid particle] + 0.199 linoleate [lipid particle]. Fatty acids pool (reversible), no gene assigned.
- 0.003 laurate + 0.002 myristate + 0.19 palmitate + 0.042 stearate + 0.515 oleate + 0.199 linoleate → 0.951 fatty acid in the mitochondrion. Fatty acids pool, no gene assigned.
- 0.951 fatty acid [mitochondrion] + 0.780944 prot_standard [cytoplasm] → 0.003 laurate [mitochondrion] + 0.002 myristate [mitochondrion] + 0.19 palmitate [mitochondrion] + 0.042 stearate [mitochondrion] + 0.515 oleate [mitochondrion] + 0.199 linoleate [mitochondrion]. Fatty acids pool (reversible), no gene assigned.
- 0.19 palmitate + 0.042 stearate + 0.003 laurate + 0.002 myristate + 0.515 oleate + 0.199 linoleate → 0.951 fatty acid in the mitochondrial membrane. Fatty acids pool, no gene assigned.
- 0.951 fatty acid [mitochondrial membrane] + 0.780944 prot_standard [cytoplasm] → 0.19 palmitate [mitochondrial membrane] + 0.042 stearate [mitochondrial membrane] + 0.003 laurate [mitochondrial membrane] + 0.002 myristate [mitochondrial membrane] + 0.515 oleate [mitochondrial membrane] + 0.199 linoleate [mitochondrial membrane]. Fatty acids pool (reversible), no gene assigned.
Boundary reactions, cytoplasm, leaves the system: biomass.